UDP-N-acetyl-D-galactosamine biosynthesis II in Blautia hansenii DSM 20583
Subsystem of Generated by homology with MetaCyc database (JunGeng/Microbiota-D3), a genome-scale metabolic model of Blautia hansenii DSM 20583. It holds 4 reactions and 7 genes.

1. glucosamine 6-phosphate isomerase;glucosamine-6-phosphate deaminase, EC 3.5.99.6
   alpha-D-glucosamine 6-phosphate + H2O <=> ammonium + beta-D-fructofuranose 6-phosphate  (system)
   Genes: nagB

2. phosphohexose isomerase;phosphoglucose isomerase;glucose-6-phosphate isomerase;Glucose-6-phosphate isomerase;glucose 6-phosphate isomerase, EC 5.3.1.9
   D-glucose-6-phosphate <=> beta-D-fructofuranose 6-phosphate  (system)
   Genes: CGC63_RS15535 or CGC63_RS01960 or CGC63_RS04525

3. glucokinase;alpha-D-glucopyranose 6-kinase;ATP:D-glucose 6-phosphotransferase;hexokinase, EC 2.7.1.1, 2.7.1.2
   ATP + D-Glucose => ADP + D-glucose-6-phosphate + H+  (system)
   Genes: CGC63_RS00220 or CGC63_RS03370

4. UDP-N-acetylglucosamine C4-epimerase;UDP-N-acetylgalactosamine 4-epimerase;UDP-N-acetylglucosamine 4-epimerase;UDP-N-acetylglucosamine 4'-epimerase;UDP-N-acetyl-glucosamine 4-epimerase, EC 5.1.3.7
   UDP-N-acetyl-alpha-D-glucosamine <=> UDP-N-acetyl-alpha-D-galactosamine  (system)
   Genes: galE

Genes: nagB, CGC63_RS00220, CGC63_RS03370, galE, CGC63_RS15535, CGC63_RS01960, CGC63_RS04525